Purine metabolism - Rhodopseudomonas palustris HaA2
KEGG pathway rpb00230
Organism: Rhodopseudomonas palustris HaA2 (Prokaryotes > Bacteria > Alphaproteobacteria > Rhodopseudomonas)
Projected from a reference pathway through KEGG orthologs, so not all of it need apply to this organism.
Class: Metabolism > Nucleotide metabolism

[De novo purine biosynthesis, PRPP + glutamine => IMP (module M00048, complete in this genome)]
1. 5-Phospho-alpha-D-ribose 1-diphosphate + L-Glutamine => 5-Phosphoribosylamine. 5-Phosphoribosylamine + Diphosphate + L-Glutamate <=> L-Glutamine + 5-Phospho-alpha-D-ribose 1-diphosphate + H2O (R01072, EC 2.4.2.14). Catalysed by amidophosphoribosyltransferase: RPB_2452.
2. 5-Phosphoribosylamine => 5'-Phosphoribosylglycinamide. ATP + 5-Phosphoribosylamine + Glycine <=> ADP + Orthophosphate + 5'-Phosphoribosylglycinamide (R04144, EC 6.3.4.13). Catalysed by phosphoribosylamine---glycine ligase: RPB_1863.
3. 5'-Phosphoribosylglycinamide => 5'-Phosphoribosyl-N-formylglycinamide. 10-Formyltetrahydrofolate + 5'-Phosphoribosylglycinamide <=> Tetrahydrofolate + 5'-Phosphoribosyl-N-formylglycinamide (R04325, EC 2.1.2.2). Catalysed by phosphoribosylglycinamide formyltransferase 1: RPB_2488.
4. 5'-Phosphoribosyl-N-formylglycinamide => 2-(Formamido)-N1-(5'-phosphoribosyl)acetamidine. ATP + 5'-Phosphoribosyl-N-formylglycinamide + L-Glutamine + H2O <=> ADP + Orthophosphate + 2-(Formamido)-N1-(5'-phosphoribosyl)acetamidine + L-Glutamate (R04463, EC 6.3.5.3). Catalysed by phosphoribosylformylglycinamidine synthase subunit PurS: RPB_3718; phosphoribosylformylglycinamidine synthase subunit PurQ / glutaminase: RPB_3716; phosphoribosylformylglycinamidine synthase subunit PurL: RPB_3713.
5. 2-(Formamido)-N1-(5'-phosphoribosyl)acetamidine => Aminoimidazole ribotide. ATP + 2-(Formamido)-N1-(5'-phosphoribosyl)acetamidine <=> ADP + Orthophosphate + Aminoimidazole ribotide (R04208, EC 6.3.3.1). Catalysed by phosphoribosylformylglycinamidine cyclo-ligase: RPB_2489.
6. Aminoimidazole ribotide => 5-Carboxyamino-1-(5-phospho-D-ribosyl)imidazole. ATP + Aminoimidazole ribotide + HCO3- <=> ADP + Orthophosphate + 5-Carboxyamino-1-(5-phospho-D-ribosyl)imidazole (R07404, EC 6.3.4.18). Catalysed by 5-(carboxyamino)imidazole ribonucleotide synthase: RPB_1446.
7. 5-Carboxyamino-1-(5-phospho-D-ribosyl)imidazole <=> 1-(5-Phospho-D-ribosyl)-5-amino-4-imidazolecarboxylate (R07405, EC 5.4.99.18). Catalysed by 5-(carboxyamino)imidazole ribonucleotide mutase: RPB_1447.
8. 1-(5-Phospho-D-ribosyl)-5-amino-4-imidazolecarboxylate <=> 1-(5'-Phosphoribosyl)-5-amino-4-(N-succinocarboxamide)-imidazole. ATP + 1-(5-Phospho-D-ribosyl)-5-amino-4-imidazolecarboxylate + L-Aspartate <=> ADP + Orthophosphate + 1-(5'-Phosphoribosyl)-5-amino-4-(N-succinocarboxamide)-imidazole (R04591, EC 6.3.2.6). Catalysed by phosphoribosylaminoimidazole-succinocarboxamide synthase: RPB_0702, RPB_3719.
9. 1-(5'-Phosphoribosyl)-5-amino-4-(N-succinocarboxamide)-imidazole <=> 1-(5'-Phosphoribosyl)-5-amino-4-imidazolecarboxamide. 1-(5'-Phosphoribosyl)-5-amino-4-(N-succinocarboxamide)-imidazole <=> Fumarate + 1-(5'-Phosphoribosyl)-5-amino-4-imidazolecarboxamide (R04559, EC 4.3.2.2). Catalysed by adenylosuccinate lyase: RPB_3693.
10. 1-(5'-Phosphoribosyl)-5-amino-4-imidazolecarboxamide => 1-(5'-Phosphoribosyl)-5-formamido-4-imidazolecarboxamide. 10-Formyltetrahydrofolate + 1-(5'-Phosphoribosyl)-5-amino-4-imidazolecarboxamide <=> Tetrahydrofolate + 1-(5'-Phosphoribosyl)-5-formamido-4-imidazolecarboxamide (R04560, EC 2.1.2.3). Catalysed by phosphoribosylaminoimidazolecarboxamide formyltransferase / IMP cyclohydrolase: RPB_0084.
11. 1-(5'-Phosphoribosyl)-5-formamido-4-imidazolecarboxamide <=> IMP. IMP + H2O <=> 1-(5'-Phosphoribosyl)-5-formamido-4-imidazolecarboxamide (R01127, EC 3.5.4.10). Catalysed by phosphoribosylaminoimidazolecarboxamide formyltransferase / IMP cyclohydrolase: RPB_0084.

[Adenine ribonucleotide degradation, AMP => Urate (module M00958, complete in this genome)]
1. AMP => IMP. Reaction R00181. No gene is listed for this step.
2. IMP => Inosine. IMP + H2O <=> Inosine + Orthophosphate (R01126, EC 3.1.3.5). Catalysed by 5'-nucleotidase: RPB_0483, RPB_4457; 5'/3'-nucleotidase: RPB_2739.
3. From the substrate of step 1: AMP => Adenosine. AMP + H2O <=> Adenosine + Orthophosphate (R00183, EC 3.1.3.5). Catalysed by 5'-nucleotidase: RPB_0483, RPB_4457; 5'/3'-nucleotidase: RPB_2739.
4. Adenosine => Inosine. Adenosine + H2O <=> Inosine + Ammonia (R01560, EC 3.5.4.4). Catalysed by purine-nucleoside/S-methyl-5'-thioadenosine phosphorylase / adenosine deaminase: RPB_4166.
5. Inosine <=> Hypoxanthine. Inosine + Orthophosphate <=> Hypoxanthine + alpha-D-Ribose 1-phosphate (R01863, EC 2.4.2.1). Catalysed by purine-nucleoside/S-methyl-5'-thioadenosine phosphorylase / adenosine deaminase: RPB_4166.
6. Hypoxanthine => Xanthine. Hypoxanthine + NAD+ + H2O <=> Xanthine + NADH + H+ (R01768, EC 1.17.1.4). Catalysed by xanthine dehydrogenase YagR molybdenum-binding subunit: RPB_4511; xanthine dehydrogenase YagS FAD-binding subunit: RPB_4512; xanthine dehydrogenase YagT iron-sulfur-binding subunit: RPB_4513.
7. Xanthine => Urate. Xanthine + NAD+ + H2O <=> Urate + NADH + H+ (R02103, EC 1.17.1.4). Catalysed by xanthine dehydrogenase YagR molybdenum-binding subunit: RPB_4511; xanthine dehydrogenase YagS FAD-binding subunit: RPB_4512; xanthine dehydrogenase YagT iron-sulfur-binding subunit: RPB_4513.

[Guanine ribonucleotide biosynthesis, IMP => GDP,GTP (module M00050, complete in this genome)]
1. IMP => Xanthosine 5'-phosphate. IMP + NAD+ + H2O <=> Xanthosine 5'-phosphate + NADH + H+ (R01130, EC 1.1.1.205). Catalysed by IMP dehydrogenase: RPB_3193.
2. Xanthosine 5'-phosphate => GMP. ATP + Xanthosine 5'-phosphate + Ammonia <=> AMP + Diphosphate + GMP (R01230, EC 6.3.5.2). Catalysed by GMP synthase (glutamine-hydrolysing): RPB_0112, RPB_3189. Alternatively: ATP + Xanthosine 5'-phosphate + L-Glutamine + H2O <=> AMP + Diphosphate + GMP + L-Glutamate (R01231, EC 6.3.5.2). Catalysed by GMP synthase (glutamine-hydrolysing): RPB_0112, RPB_3189.
3. GMP <=> GDP. ATP + GMP <=> ADP + GDP (R00332, EC 2.7.4.8). Catalysed by guanylate kinase: RPB_2472.
4. GDP <=> GTP. ATP + GDP <=> ADP + GTP (R00330, EC 2.7.4.6). Catalysed by nucleoside-diphosphate kinase: RPB_2485.

[Adenine ribonucleotide biosynthesis, IMP => ADP,ATP (module M00049, complete in this genome)]
1. IMP => N6-(1,2-Dicarboxyethyl)-AMP. GTP + IMP + L-Aspartate <=> GDP + Orthophosphate + N6-(1,2-Dicarboxyethyl)-AMP (R01135, EC 6.3.4.4). Catalysed by adenylosuccinate synthase: RPB_1330.
2. N6-(1,2-Dicarboxyethyl)-AMP => AMP. N6-(1,2-Dicarboxyethyl)-AMP <=> Fumarate + AMP (R01083, EC 4.3.2.2). Catalysed by adenylosuccinate lyase: RPB_3693.
3. AMP <=> ADP. ATP + AMP <=> 2 ADP (R00127, EC 2.7.4.3). Catalysed by adenylate kinase: RPB_2316.
4. ADP <=> ATP. ATP + NDP <=> ADP + Nucleoside triphosphate (R00331, EC 2.7.4.6). Catalysed by nucleoside-diphosphate kinase: RPB_2485.

[Guanine ribonucleotide degradation, GMP => Urate (module M00959, complete in this genome)]
1. GMP => Guanosine. GMP + H2O <=> Guanosine + Orthophosphate (R01227, EC 3.1.3.5). Catalysed by 5'-nucleotidase: RPB_0483, RPB_4457; 5'/3'-nucleotidase: RPB_2739.
2. Guanosine <=> Guanine. Guanosine + Orthophosphate <=> Guanine + alpha-D-Ribose 1-phosphate (R02147, EC 2.4.2.1). Catalysed by purine-nucleoside/S-methyl-5'-thioadenosine phosphorylase / adenosine deaminase: RPB_4166.
3. Guanine => Xanthine. Guanine + H2O <=> Xanthine + Ammonia (R01676, EC 3.5.4.3). Catalysed by guanine deaminase: RPB_2814.
4. Xanthine => Urate. Reaction R02103 (RPB_4511, RPB_4512, RPB_4513), as in step 7 of module M00958.

[Deoxyribonucleotide biosynthesis, ADP/GDP/CDP/UDP => dATP/dGTP/dCTP/dUTP (module M00053, partly present)]
1. ADP => dADP. dADP + Thioredoxin disulfide + H2O <=> Thioredoxin + ADP (R02017, EC 1.17.4.1). Catalysed by ribonucleoside-diphosphate reductase alpha chain: RPB_2544.
2. dADP <=> dATP. ATP + dADP <=> ADP + dATP (R01137, EC 2.7.4.6). Catalysed by nucleoside-diphosphate kinase: RPB_2485.
3. New starting compound: GDP => dGDP. dGDP + Thioredoxin disulfide + H2O <=> GDP + Thioredoxin (R02019, EC 1.17.4.1). Catalysed by ribonucleoside-diphosphate reductase alpha chain: RPB_2544.
4. dGDP <=> dGTP. ATP + dGDP <=> ADP + dGTP (R01857, EC 2.7.4.6). Catalysed by nucleoside-diphosphate kinase: RPB_2485.
5. New starting compound: CDP => dCDP. dCDP + Thioredoxin disulfide + H2O <=> Thioredoxin + CDP (R02024, EC 1.17.4.1). Catalysed by ribonucleoside-diphosphate reductase alpha chain: RPB_2544.
6. dCDP => dCTP. ATP + dCDP <=> ADP + dCTP (R02326, EC 2.7.4.6). Catalysed by nucleoside-diphosphate kinase: RPB_2485.
7. New starting compound: UDP => dUDP. dUDP + Thioredoxin disulfide + H2O <=> Thioredoxin + UDP (R02018, EC 1.17.4.1). Catalysed by ribonucleoside-diphosphate reductase alpha chain: RPB_2544.
8. dUDP => dUTP. ATP + dUDP <=> ADP + dUTP (R02331, EC 2.7.4.6). Catalysed by nucleoside-diphosphate kinase: RPB_2485.

[Further reactions]
  D-Ribose 5-phosphate => 5-Phospho-alpha-D-ribose 1-diphosphate. ATP + D-Ribose 5-phosphate <=> AMP + 5-Phospho-alpha-D-ribose 1-diphosphate (R01049, EC 2.7.6.1). Catalysed by ribose-phosphate pyrophosphokinase: RPB_4168.
  1-(5'-Phosphoribosyl)-5-amino-4-imidazolecarboxamide <=> 5-Amino-4-imidazolecarboxyamide. 1-(5'-Phosphoribosyl)-5-amino-4-imidazolecarboxamide + Diphosphate <=> 5-Amino-4-imidazolecarboxyamide + 5-Phospho-alpha-D-ribose 1-diphosphate (R04378, EC 2.4.2.7). Catalysed by adenine phosphoribosyltransferase: RPB_4317.
  dAMP <=> dADP. ATP + dAMP <=> ADP + dADP (R01547, EC 2.7.4.3). Catalysed by adenylate kinase: RPB_2316.
  dAMP <=> Deoxyadenosine. dAMP + H2O <=> Deoxyadenosine + Orthophosphate (R02088, EC 3.1.3.5, 3.1.3.89). Catalysed by 5'-nucleotidase: RPB_0483, RPB_4457; 5'/3'-nucleotidase: RPB_2739; 5'-nucleotidase: RPB_1114.
  AMP <=> Adenine. AMP + Diphosphate <=> Adenine + 5-Phospho-alpha-D-ribose 1-diphosphate (R00190, EC 2.4.2.7). Catalysed by adenine phosphoribosyltransferase: RPB_4317.
  Adenosine <=> Adenine. Adenosine + Orthophosphate <=> Adenine + alpha-D-Ribose 1-phosphate (R01561, EC 2.4.2.1). Catalysed by purine-nucleoside/S-methyl-5'-thioadenosine phosphorylase / adenosine deaminase: RPB_4166.
  Xanthine => Xanthosine 5'-phosphate. Xanthosine 5'-phosphate + Diphosphate <=> Xanthine + 5-Phospho-alpha-D-ribose 1-diphosphate (R02142, EC 2.4.2.22). Catalysed by xanthine phosphoribosyltransferase: RPB_3213.
  Xanthosine 5'-phosphate => Xanthosine. Xanthosine 5'-phosphate + H2O <=> Xanthosine + Orthophosphate (R02719, EC 3.1.3.5). Catalysed by 5'-nucleotidase: RPB_0483, RPB_4457; 5'/3'-nucleotidase: RPB_2739.
  Urea => HCO3- + Ammonia. Urea + 2 H2O <=> HCO3- + 2 Ammonia (R13420, EC 3.5.1.5). Catalysed by urease subunit alpha: RPB_1803; urease subunit beta: RPB_1801; urease subunit gamma: RPB_1800.
  ATP => AMP. ATP + H2O <=> AMP + Diphosphate (R00087, EC 3.6.1.9). Catalysed by nucleoside triphosphate diphosphatase: RPB_2710.
  ATP => 3',5'-Cyclic AMP. ATP <=> 3',5'-Cyclic AMP + Diphosphate (R00089, EC 4.6.1.1). Catalysed by adenylate cyclase: RPB_1213, RPB_3153, RPB_3398, RPB_3568, RPB_3665, RPB_3943.
  3',5'-Cyclic AMP => AMP. 3',5'-Cyclic AMP + H2O <=> AMP (R00191, EC 3.1.4.53). Catalysed by 3',5'-cyclic-AMP phosphodiesterase: RPB_0172, RPB_0173, RPB_4042.
  GMP => IMP. IMP + Ammonia + NADP+ <=> GMP + NADPH + H+ (R01134, EC 1.7.1.7). Catalysed by GMP reductase: RPB_0217.
  Guanine => GMP. GMP + Diphosphate <=> Guanine + 5-Phospho-alpha-D-ribose 1-diphosphate (R01229, EC 2.4.2.22). Catalysed by xanthine phosphoribosyltransferase: RPB_3213.
  dGTP => dGMP. dGTP + H2O <=> dGMP + Diphosphate (R01855, EC 3.6.1.-). Catalysed by XTP/dITP diphosphohydrolase: RPB_0424.
  dGMP <=> Deoxyguanosine. dGMP + H2O <=> Deoxyguanosine + Orthophosphate (R01968, EC 3.1.3.5, 3.1.3.89). Catalysed by 5'-nucleotidase: RPB_0483, RPB_4457; 5'/3'-nucleotidase: RPB_2739; 5'-nucleotidase: RPB_1114.
  dGMP <=> dGDP. ATP + dGMP <=> ADP + dGDP (R02090, EC 2.7.4.8). Catalysed by guanylate kinase: RPB_2472.
  N6-Succino-2-amino-2'-deoxyadenylate => dZMP. N6-Succino-2-amino-2'-deoxyadenylate <=> dZMP + Fumarate (R12851, EC 4.3.2.2). Catalysed by adenylosuccinate lyase: RPB_3693.
  dZMP => dZDP. dZMP + ATP <=> dZDP + ADP (R12852, EC 2.7.4.8). Catalysed by guanylate kinase: RPB_2472.
  dZDP => dZTP. dZDP + ATP <=> dZTP + ADP (R12853, EC 2.7.4.6). Catalysed by nucleoside-diphosphate kinase: RPB_2485.
  dGTP => Deoxyguanosine. dGTP + H2O <=> Deoxyguanosine + Triphosphate (R01856, EC 3.1.5.1). Catalysed by dGTPase: RPB_2751.
  GTP => GMP. GTP + H2O <=> GMP + Diphosphate (R00426, EC 3.6.1.9). Catalysed by nucleoside triphosphate diphosphatase: RPB_2710.
  GTP => Guanosine 3'-diphosphate 5'-triphosphate. ATP + GTP <=> AMP + Guanosine 3'-diphosphate 5'-triphosphate (R00429, EC 2.7.6.5). Catalysed by GTP diphosphokinase / guanosine-3',5'-bis(diphosphate) 3'-diphosphatase: RPB_1802, RPB_2608.
  Guanosine 3'-diphosphate 5'-triphosphate <=> Guanosine 3',5'-bis(diphosphate). Guanosine 3'-diphosphate 5'-triphosphate + H2O <=> Guanosine 3',5'-bis(diphosphate) + Orthophosphate (R03409, EC 3.6.1.11, 3.6.1.40). Catalysed by exopolyphosphatase / guanosine-5'-triphosphate,3'-diphosphate pyrophosphatase: RPB_2493, RPB_3197.
  Guanosine 3',5'-bis(diphosphate) <=> GDP. Guanosine 3',5'-bis(diphosphate) + H2O <=> GDP + Diphosphate (R00336, EC 3.1.7.2). Catalysed by GTP diphosphokinase / guanosine-3',5'-bis(diphosphate) 3'-diphosphatase: RPB_1802, RPB_2608.
  GTP => 3',5'-Cyclic GMP. GTP <=> 3',5'-Cyclic GMP + Diphosphate (R00434, EC 4.6.1.1). Catalysed by adenylate cyclase: RPB_1213, RPB_3153, RPB_3398, RPB_3568, RPB_3665, RPB_3943.
  IDP <=> ITP. ATP + IDP <=> ADP + ITP (R00722, EC 2.7.4.6). Catalysed by nucleoside-diphosphate kinase: RPB_2485.
  ITP => IMP. ITP + H2O <=> IMP + Diphosphate (R00720, EC 3.6.1.66). Catalysed by XTP/dITP diphosphohydrolase: RPB_0424; nucleoside triphosphate diphosphatase: RPB_2710.
  ADP-ribose => D-Ribose 5-phosphate. ADP-ribose + H2O <=> AMP + D-Ribose 5-phosphate (R01054, EC 3.6.1.13, 3.6.1.-). Catalysed by ADP-ribose diphosphatase: RPB_1775.
  alpha-D-Ribose 1-phosphate <=> D-Ribose 5-phosphate (R01057, EC 5.4.2.2). Catalysed by phosphoglucomutase: RPB_4039; phosphomannomutase / phosphoglucomutase: RPB_1523.
  XTP => Xanthosine 5'-phosphate. XTP + H2O <=> Xanthosine 5'-phosphate + Diphosphate (R02720, EC 3.6.1.66). Catalysed by XTP/dITP diphosphohydrolase: RPB_0424.
  dIDP <=> dITP. ATP + dIDP <=> ADP + dITP (R03530, EC 2.7.4.6). Catalysed by nucleoside-diphosphate kinase: RPB_2485.
  dITP => 2'-Deoxyinosine 5'-phosphate. dITP + H2O <=> 2'-Deoxyinosine 5'-phosphate + Diphosphate (R03531, EC 3.6.1.66). Catalysed by XTP/dITP diphosphohydrolase: RPB_0424.
  2',3'-Cyclic AMP => 3'-AMP. 2',3'-Cyclic AMP + H2O <=> 3'-AMP (R03537, EC 3.1.4.16). Catalysed by 2',3'-cyclic-nucleotide 2'-phosphodiesterase: RPB_4288.
  3'-AMP => Adenosine. 3'-AMP + H2O <=> Adenosine + Orthophosphate (R01562, EC 3.1.3.6). Catalysed by 5'/3'-nucleotidase: RPB_2739.
  2',3'-Cyclic GMP => Guanosine 3'-phosphate. 2',3'-Cyclic GMP + H2O <=> Guanosine 3'-phosphate (R05135, EC 3.1.4.16). Catalysed by 2',3'-cyclic-nucleotide 2'-phosphodiesterase: RPB_4288.
  Guanosine 3'-phosphate => Guanosine. Guanosine 3'-phosphate + H2O <=> Guanosine + Orthophosphate (R02148, EC 3.1.3.6). Catalysed by 5'/3'-nucleotidase: RPB_2739.
  Sulfate => Adenylyl sulfate. ATP + Sulfate <=> Diphosphate + Adenylyl sulfate (R00529, EC 2.7.7.4). Catalysed by bifunctional enzyme CysN/CysC: RPB_1042; sulfate adenylyltransferase subunit 2: RPB_1043.
  Adenylyl sulfate => 3'-Phosphoadenylyl sulfate. ATP + Adenylyl sulfate <=> ADP + 3'-Phosphoadenylyl sulfate (R00509, EC 2.7.1.25). Catalysed by bifunctional enzyme CysN/CysC: RPB_1042.

[Compounds on the reference map, across all species]
ATP; ADP; CO2; Ammonia; AMP; GDP; Glycine; DNA; GTP; RNA; Glyoxylate; 3'-Phosphoadenylyl sulfate; Adenosine 3',5'-bisphosphate; Sulfate; L-Glutamine; ITP; Urea; IDP; D-Ribose 5-phosphate; 5-Phospho-alpha-D-ribose 1-diphosphate; IMP; dATP; GMP; Adenine; Carbamoyl phosphate; dADP; Oxalate; Adenosine; Adenylyl sulfate; Guanine; Hypoxanthine; dGTP; HCO3-; Inosine; ADP-ribose; Deoxyguanosine; dAMP; dGDP; dGMP; Urate; Xanthine; Guanosine; Allantoate; Deoxyadenosine; 3',5'-Cyclic AMP; (S)-Ureidoglycolate; alpha-D-Ribose 1-phosphate; Xanthosine 5'-phosphate; XTP; Oxalureate; 3',5'-Cyclic GMP; Guanosine 3',5'-bis(diphosphate); P1,P4-Bis(5'-adenosyl)tetraphosphate; P1,P4-Bis(5'-guanosyl) tetraphosphate; dIDP; dITP; 3'-AMP; Oxamate; Xanthosine; (S)-Ureidoglycine; (R)(-)-Allantoin; (S)-Allantoin; 2',3'-Cyclic AMP; N-Formiminoglycine; 5-Phosphoribosylamine; Aminoimidazole ribotide; Adenosine tetraphosphate; Inosine 5'-tetraphosphate; N6-(1,2-Dicarboxyethyl)-AMP; 5'-Phosphoribosylglycinamide; 5-Amino-4-imidazolecarboxyamide; 5'-Phosphoribosyl-N-formylglycinamide; P1,P4-Bis(5'-xanthosyl) tetraphosphate; Guanosine 3'-diphosphate 5'-triphosphate; 2-(Formamido)-N1-(5'-phosphoribosyl)acetamidine; 1-(5'-Phosphoribosyl)-5-amino-4-imidazolecarboxamide; 1-(5'-Phosphoribosyl)-5-formamido-4-imidazolecarboxamide; 1-(5-Phospho-D-ribosyl)-5-amino-4-imidazolecarboxylate; 1-(5'-Phosphoribosyl)-5-amino-4-(N-succinocarboxamide)-imidazole; 5-Aminoimidazole; Deoxyinosine; Urate-3-ribonucleoside; 5-Ureido-4-imidazole carboxylate; 5-Amino-4-imidazole carboxylate; Acetyl adenylate; Guanosine 3'-phosphate; 2',3'-Cyclic GMP; Imidazolone; 2'-Deoxyinosine 5'-phosphate; P1,P3-Bis(5'-adenosyl) triphosphate; 5'-Benzoylphosphoadenosine; 5'-Butyrylphosphoinosine; 5-Hydroxyisourate; 5-Hydroxy-2-oxo-4-ureido-2,5-dihydro-1H-imidazole-5-carboxylate; 5-Carboxyamino-1-(5-phospho-D-ribosyl)imidazole; N6-Succino-2-amino-2'-deoxyadenylate; dZMP; dZDP; dZTP; 8-Hydroxyadenine; 2,8-Dihydroxyadenine

[Modules complete in this genome]
  De novo purine biosynthesis, PRPP + glutamine => IMP (M00048)
  Adenine ribonucleotide biosynthesis, IMP => ADP,ATP (M00049)
  Guanine ribonucleotide biosynthesis, IMP => GDP,GTP (M00050)
  PRPP biosynthesis, ribose-5P => PRPP (M00005)
  Guanine ribonucleotide degradation, GMP => Urate (M00959)
  Adenine ribonucleotide degradation, AMP => Urate (M00958)

[Related pathways]
  Pentose phosphate pathway; Arginine biosynthesis; Alanine, aspartate and glutamate metabolism; Glycine, serine and threonine metabolism; Histidine metabolism; Glyoxylate and dicarboxylate metabolism; Thiamine metabolism; Riboflavin metabolism; Folate biosynthesis
